Methane metabolism in Hahella chejuensis (strain KCTC 2396)
Subsystem of Path2Models BMID000000141865, a genome-scale metabolic model of Hahella chejuensis (strain KCTC 2396). It holds 25 reactions and 62 genes.
The model assigns no subsystems; reactions are grouped by the KEGG pathway of their KEGG reaction, so a group may be only a fragment of its pathway. Arrows are two-way because the pipeline did not curate directions.

1. D-fructose-1,6-bisphosphate D-glyceraldehyde-3-phosphate-lyase (glycerone-phosphate-forming), EC 4.1.2.13
   D-fructofuranose 1,6-bisphosphate(4-) <-> D-glyceraldehyde 3-phosphate + glycerone phosphate  (intracellular)
   Genes: HCH_01538 or MetaCyc_GHAL_1476_MONOMER
   KEGG R01068, R01070

2. ATP:D-fructose-6-phosphate 1-phosphotransferase, EC 2.7.1.11
   H(+) + D-fructofuranose 1,6-bisphosphate(4-) + ADP <-> ATP + beta-D-fructofuranose 6-phosphate(2-)  (intracellular)
   Genes: HCH_05798 or HCH_06446 or MetaCyc_GHAL_5590_MONOMER
   KEGG R00756, R04779

3. D-Fructose-1,6-bisphosphate 1-phosphohydrolase, EC 3.1.3.11
   H2O + D-fructofuranose 1,6-bisphosphate(4-) <-> beta-D-fructofuranose 6-phosphate(2-) + phosphate  (intracellular)
   Genes: HCH_06446 or HCH_05798 or MetaCyc_GHAL_3168_MONOMER or MetaCyc_GHAL_4283_MONOMER or MetaCyc_GHAL_5889_MONOMER or MetaCyc_GHAL_6247_MONOMER
   KEGG R00762, R04780

4. (S)-malate:NAD+ oxidoreductase, EC 1.1.1.299, 1.1.1.37, 1.1.1.38
   H(+) + NADH(2-) + oxaloacetate <-> NAD(+) + (S)-malate  (intracellular)
   Genes: HCH_01978 or MetaCyc_GHAL_1905_MONOMER
   KEGG R00342

5. 3-Phospho-D-glycerate:NAD+ 2-oxidoreductase, EC 1.1.1.95
   H(+) + NADH(2-) + 3-phospho-hydroxypyruvate <-> 3-phospho-D-glycerate + NAD(+)  (intracellular)
   Genes: HCH_01646 or MetaCyc_GHAL_1584_MONOMER
   KEGG R01513

6. 2-Phospho-D-glycerate 2,3-phosphomutase, EC 5.4.2.1, 5.4.2.4
   3-phospho-D-glycerate <-> 2-phospho-D-glycerate  (intracellular)
   Genes: HCH_01352 or HCH_03079 or HCH_06533 or MetaCyc_GHAL_932_MONOMER or MetaCyc_GHAL_1297_MONOMER
   KEGG R01518

7. 2-phospho-D-glycerate hydro-lyase (phosphoenolpyruvate-forming), EC 4.2.1.11
   H2O + phosphoenolpyruvate <-> 2-phospho-D-glycerate  (intracellular)
   Genes: HCH_01867 or MetaCyc_GHAL_1794_MONOMER
   KEGG R00658

8. D-Glycerate:NAD+ 2-oxidoreductase, EC 1.1.1.26, 1.1.1.29, 1.1.1.79, 1.1.1.81
   H(+) + NADH(2-) + 3-hydroxypyruvate <-> D-glycerate + NAD(+)  (intracellular)
   Genes: HCH_01519 or HCH_06811
   KEGG R01388

9. S-(hydroxymethyl)glutathione dehydrogenase, EC 1.-.-.-, 1.1.1.284
   H(+) + NADH(2-) + S-formylglutathionate(1-) <-> S-(hydroxymethyl)glutathione(1-) + NAD(+)  (intracellular)
   Genes: HCH_01446
   KEGG R06983

10. S-(hydroxymethyl)glutathione synthase, EC 4.4.1.22
   formaldehyde + glutathione <-> S-(hydroxymethyl)glutathione(1-)  (intracellular)
   KEGG R06982

11. methanol:NAD+ oxidoreductase, EC 1.1.1.244
   H(+) + NADH(2-) + formaldehyde <-> methanol + NAD(+)  (intracellular)
   Genes: HCH_03207
   KEGG R00605

12. Methanol:oxygen oxidereductase, EC 1.1.3.13
   hydrogen peroxide + formaldehyde <-> methanol + dioxygen  (intracellular)
   Genes: HCH_03207
   KEGG R00608

13. methanol:ferricytochrome-c oxidoreductase, EC 1.1.2.7
   2 H(+) + 2 ferrocytochrome c + formaldehyde <-> methanol + 2 ferricytochrome c  (intracellular)
   Genes: HCH_03207
   KEGG R01146

14. 3-Phosphoserine:2-oxoglutarate aminotransferase, EC 2.6.1.52
   2-oxoglutarate + O-phospho-L-serine <-> 3-phospho-hydroxypyruvate + L-glutamate  (intracellular)
   Genes: HCH_04982 or MetaCyc_GHAL_4803_MONOMER
   KEGG R04173

15. O-phospho-L-serine phosphohydrolase, EC 3.1.3.2, 3.1.3.26, 3.1.3.3, 3.1.3.8
   H2O + O-phospho-L-serine <-> L-serine + phosphate  (intracellular)
   Genes: HCH_02661 or HCH_05403 or MetaCyc_GHAL_2959_MONOMER or MetaCyc_GHAL_5781_MONOMER or MetaCyc_GHAL_2561_MONOMER or MetaCyc_GHAL_5206_MONOMER
   KEGG R00582

16. L-Serine:glyoxylate aminotransferase, EC 2.6.1.45
   L-serine + glyoxylate <-> glycine + 3-hydroxypyruvate  (intracellular)
   Genes: HCH_05345 or HCH_03860 or HCH_05959
   KEGG R00588

17. 5,10-Methylenetetrahydrofolate:glycine hydroxymethyltransferase, EC 2.1.2.1
   (6R)-5,10-methylenetetrahydrofolate + H2O + glycine <-> L-serine + (6S)-5,6,7,8-tetrahydrofolate  (intracellular)
   Genes: HCH_03860 or HCH_05959 or HCH_03858 or MetaCyc_GHAL_828_MONOMER or MetaCyc_GHAL_3699_MONOMER or MetaCyc_GHAL_5755_MONOMER
   KEGG R00945

18. 5,10-methylenetetrahydromethanopterin:glycine hydroxymethyltransferase, EC 2.1.2.-, 2.1.2.1
   H2O + glycine + 5,10-methylenetetrahydromethanopterin(3-) <-> L-serine + 5,6,7,8-tetrahydromethanopterin(3-)  (intracellular)
   Genes: HCH_03860 or HCH_05959
   KEGG R09099

19. acetyl-CoA:phosphate acetyltransferase, EC 2.3.1.8
   CoA + acetyl phosphate(2-) <-> acetyl-CoA(4-) + phosphate  (intracellular)
   Genes: HCH_04451 or MetaCyc_GHAL_4269_MONOMER
   KEGG R00230

20. Acetate:CoA ligase (AMP-forming), EC 6.2.1.1
   diphosphate(3-) + AMP + acetyl-CoA(4-) <-> CoA + acetate + ATP  (intracellular)
   Genes: HCH_04804 or HCH_05074 or MetaCyc_GHAL_3780_MONOMER or MetaCyc_GHAL_4622_MONOMER or MetaCyc_GHAL_4888_MONOMER
   KEGG R00235

21. ATP:acetate phosphotransferase, EC 2.7.2.1, 2.7.2.15
   acetyl phosphate(2-) + ADP <-> acetate + ATP  (intracellular)
   Genes: HCH_04450 or MetaCyc_GHAL_4268_MONOMER
   KEGG R00315

22. pyruvate:ferredoxin 2-oxidoreductase (CoA-acetylating), EC 1.2.7.-, 1.2.7.1
   H(+) + CO(2) + reduced ferredoxin + acetyl-CoA(4-) <-> CoA + oxidized ferredoxin + pyruvate  (intracellular)
   Genes: HCH_00152 or HCH_00873 or HCH_01272 or HCH_01273 or HCH_04743
   KEGG R01196

23. ATP:pyruvate,water phosphotransferase, EC 2.7.9.2
   H2O + pyruvate + ATP <-> 2 H(+) + AMP + phosphoenolpyruvate + phosphate  (intracellular)
   Genes: HCH_02123 or HCH_06026 or HCH_00431 or MetaCyc_GHAL_5310_MONOMER or MetaCyc_GHAL_5820_MONOMER or MetaCyc_GHAL_2048_MONOMER
   KEGG R00199

24. phosphate:oxaloacetate carboxy-lyase (adding phosphate;phosphoenolpyruvate-forming), EC 4.1.1.31
   H(+) + oxaloacetate + phosphate <-> CO(2) + H2O + phosphoenolpyruvate  (intracellular)
   Genes: HCH_01811 or HCH_00561
   KEGG R00345

25. S-Formylglutathione hydrolase, EC 3.1.2.12
   H2O + S-formylglutathionate(1-) <-> H(+) + formate + glutathione  (intracellular)
   Genes: HCH_01447
   KEGG R00527